Generated by homology with MetaCyc database (JunGeng/Microbiota-D3): peptidoglycan biosynthesis II (staphylococci)
Organism: Ruminococcaceae bacterium D16
3 reactions and 2 genes.

reaction | equation | compartment | EC | gene rule | PMID
UDP-N-acetylmuramoyl-L-alanyl-D-glutamyl-meso-2,6-diaminopimelyl-D-alanyl-D-alanine:di-trans,poly-cis-undecaprenyl phosphate phospho-N-acetylmuramoyl-pentapeptide-transferase | UDP-N-acetyl-alpha-D-muramoyl-L-alanyl-gamma-D-glutamyl-L-lysyl-D-alanyl-D-alanine + di-trans,octa-cis-undecaprenyl phosphate ⇌ undecaprenyl-diphospho-N-acetylmuramoyl-L-alanyl-gamma-D-glutamyl-L-lysyl- D-alanyl-D-alanine + UMP | system | 2.7.8.13 | WP_008981631.1 | -
peptidoglycan glycosyltransferase | 2 ditrans,octacis-undecaprenyldiphospho-N-acetyl-(N-acetylglucosaminyl)muramoyl-L-alanyl-gamma-D-isoglutaminyl-L-lysyl-(glycyl)5-D-alanyl-D-alanine → a peptidoglycan dimer (S. aureus) + H+ + di-trans,octa-cis-undecaprenyl diphosphate | system | 2.4.1.129 | WP_051355056.1 | -
peptidoglycan DD transpeptidase | 2 a peptidoglycan dimer (S. aureus) → a peptidoglycan with D,D cross-link (S. aureus) + D-alanine | system | 3.4.16.4 | WP_051355056.1 | -